HT29 (SysBioChalmers/EnzymeConstrained_humanModels), a genome-scale metabolic model of Homo sapiens: subsystems with one or two reactions

- CO2 + H2O <=> carbonate in the extracellular. HMR_5407 (EC 4.2.1.1), encoded by CA12 or CA2 or CA9 or NAE1 or CA5B or CA13. PMID 10938543, 11493685, 12713833, 12747791, 14640555, 17259996, 17504134, 17826101, 7011879, 7672338.
Subsystem: Nitrogen metabolism

- H+ + heptadecanoyl-CoA + NADPH + O2 => (10Z)-heptadecenoyl-CoA + 2 H2O + NADP+ in the cytosol. Stearoyl Coenzyme A 9-Desaturase (EC 1.14.19.1), encoded by SCD.
- H+ + heptadecanoyl-CoA + NADPH + O2 => 9-heptadecenoyl-CoA + 2 H2O + NADP+ in the cytosol. Stearoyl Coenzyme A 9-Desaturase (EC 1.14.19.1), encoded by SCD.
Subsystem: Fatty acid desaturation (odd-chain)

- H+ + lipoic acid + NADH <=> dihydrolipoate + NAD+ in the cytosol. Dihydrolipoyl Dehydrogenase (EC 1.8.1.4), encoded by DLD.
Subsystem: Lipoic acid metabolism

- 10 CoA + 10 H2O + 10 NAD+ + 10 O2 + tricosanoyl-CoA => 10 acetyl-CoA + 10 H+ + 10 H2O2 + 10 NADH + propanoyl-CoA in the peroxisome. HMR 3056, no gene assigned. PMID 16756494.
Subsystem: Beta oxidation of odd-chain fatty acids (peroxisomal)

- 3 O2 + 2 protoporphyrinogen IX => 6 H2O + 2 protoporphyrin in the mitochondria. Protoporphyrinogen Oxidase, Mitochondrial (EC 1.3.3.4), encoded by PPOX. PMID 8771201.
- Fe2+ + protoporphyrin => 2 H+ + heme in the mitochondria. Ferrochelatase, Mitochondrial (EC 4.99.1.1), encoded by FECH. PMID 7983009.
Subsystem: Heme synthesis

- 5 H+ + heme + 3 NADPH + 3 O2 => biliverdin + CO + Fe2+ + 3 H2O + 3 NADP+ in the cytosol. Heme Oxygenase 1 (EC 1.14.99.3), encoded by HMOX1 or HMOX2. PMID 16356137.
- bilirubin-monoglucuronoside + UDP-glucuronate => bilirubin-bisglucuronoside + UDP in the endoplasmic reticulum. Bilirubin Di-Glucuronide Production, encoded by ENSG00000242366. PMID 6806320, 19880533.
Subsystem: Heme degradation

- AKG + phenylalanine <=> glutamate + phenylpyruvate in the mitochondria. Phenylalanine Transaminase, Mitochondrial (EC 2.6.1.58), encoded by GOT2.
Subsystem: Phenylalanine metabolism

- ATP + cysteine + D-4-phosphopantothenate => (R)-4-phosphopantothenoyl-cysteine + AMP + H+ + PPi in the cytosol. Phosphopantothenate-Cysteine Ligase (EC 3.1.3.4), encoded by PPCS.
Subsystem: CoA synthesis